1196167.3 (emmamglass/PATHGENN): Arginine and proline metabolism
Organism: Listeria monocytogenes serotype 1/2a str. 10-4754
28 reactions and 39 genes.
The model file names no subsystems; reactions are grouped by the subsystem or pathway that their identifiers have in BiGG, VMH, KEGG or MetaCyc, so a group may be only a fragment of its pathway.
The model names genes by KEGG entries, such as lmn:LM5578_2169. These are probably homologs, not this organism's own genes.

reaction | equation | compartment | EC | gene rule | PMID
Creatinine amidohydrolase | Creatinine + H2O <-> Creatine | cytosol | 3.5.2.10 | lmn:LM5578_2169 or lmo:lmo2647 or crs:FQB35_12790 | -
ATP:creatine N-phosphotransferase | ATP + Creatine <-> Phosphocreatine + ADP + H+ | cytosol | 2.7.3.2 | opr:Ocepr_1794 | -
4-Guanidinobutanamide amidohydrolase | 4-Guanidinobutanamide + H2O -> 4-Guanidinobutanoate + NH3 | cytosol | 3.5.1.4 | lmo:lmo0849 or fbt:D770_25305 or lagg:B0E33_10030 or lmt:LMRG_02147 | -
HPROa | trans-4-Hydroxy-L-proline + NAD <-> 3-Hydroxy-L-1-pyrroline-5-carboxylate + NADH + 2 H+ | cytosol | 1.5.1.2 | lmo:lmo0396 or lmo:lmo1387 or fpla:A4U99_07255 | -
L-hydroxyproline dehydrogenase (NADP) | NADP + trans-4-Hydroxy-L-proline <-> NADPH + 2 H+ + 3-Hydroxy-L-1-pyrroline-5-carboxylate | cytosol | 1.5.1.2 | lmo:lmo0396 or lmo:lmo1387 or fpla:A4U99_07255 | -
Acetyl-Coa:Putrescine N-Acetyltransferase | Putrescine + Acetyl-CoA -> N-Acetylputrescine + CoA + H+ | cytosol | 2.3.1.57 | zpr:ZPR_3595 or fnu:FN1057 or lmo:lmo0009 or lmo:lmo2400 or cbol:CGC65_18015 or aarg:Aargi30884_21960 | -
rxn05124 | gamma-L-Glutamylputrescine + H2O + O2 -> gamma-glutamyl-gamma-butyraldehyde + NH3 + H2O2 | cytosol | 1.4.3.-, 1.4.3.M3 | bac:BamMC406_5161 | -
Creatinine iminohydrolase | H2O + H+ + Creatinine <-> N-Methylhydantoin + NH3 | cytosol | 3.5.4.1, 3.5.4.21 | sfa:Sfla_2548 | -
N-Methylimidazolidine-2,4-dione amidohydrolase (ATP-hydrolysing) | 2 H2O + ATP + N-Methylhydantoin -> N-Carbamoylsarcosine + ADP + Phosphate + 2 H+ | cytosol | 3.5.2.14 | osg:BST96_03970 | -
ARGDC | L-Arginine + H+ <-> CO2 + Agmatine | cytosol | 4.1.1.19 | spor:SporoP33_09465 | -
AGMATINE-DEIMINASE-RXN | Agmatine + H2O -> N-Carbamoylputrescine + NH3 | cytosol | 3.5.3.12 | lmt:LMRG_02467 or lmo:lmo0040 | -
ARGININE-DEIMINASE-RXN | H2O + L-Arginine -> Citrulline + NH3 | cytosol | 3.5.3.6 | lmn:LM5578_2973 | -
D-Aspartate:2-oxoglutarate aminotransferase | D-Aspartate + 4-Hydroxy-2-oxoglutarate <-> 4-Hydroxy-L-glutamate + Oxaloacetate | cytosol | 2.6.1.21 | lmn:LM5578_1766 | -
L-erythro-4-Hydroxyglutamate:2-oxoglutarate aminotransferase | (2S,4R)-2-amino-4-hydroxypentanedioate + 2-Oxoglutarate <-> (2R)-2-hydroxy-4-oxopentanedioate + L-Glutamate | cytosol | 2.6.1.1, 2.6.1.23 | lmn:LM5578_2098 or pfu:PF0522 | -
2-N-acetyl-L-ornithine:L-glutamate N-acetyltransferase | N-Acetylornithine + L-Glutamate <-> Ornithine + N-Acetyl-L-glutamate | cytosol | 2.3.1.35 | lmo:lmo1590 | -
L-Ornithine Ammonia-Lyase (Cyclizing; L-Proline-Forming) | Ornithine -> L-Proline + NH3 | cytosol | 4.3.1.12 | car:cauri_1343 | -
1-pyrroline-5-carboxylate reductase | L-Proline + NADP <-> 1-Pyrroline-5-carboxylate + NADPH + 2 H+ | cytosol | 1.5.1.2 | lmo:lmo0396 or lmo:lmo1387 or fpla:A4U99_07255 | -
1-pyrroline-5-carboxylate reductase | NAD + L-Proline <-> NADH + 2 H+ + 1-Pyrroline-5-carboxylate | cytosol | 1.5.1.2 | lmo:lmo0396 or lmo:lmo1387 or fpla:A4U99_07255 | -
Proline Racemase | L-Proline -> D-Proline | cytosol | 5.1.1.4 | hdi:HDIA_0807 | -
Carbamoyl-phosphate:L-ornithine carbamoyltransferase | Ornithine + Carbamoylphosphate -> Phosphate + H+ + Citrulline | cytosol | 2.1.3.3 | lmt:LMRG_01380 or kcr:Kcr_0501 | -
ACETYLGLUTKIN-RXN | N-Acetyl-L-glutamate + ATP <-> n-acetylglutamyl-phosphate + ADP | cytosol | 2.7.2.8 | lmo:lmo1589 | -
N-Acetyl-G-Glutamyl-Phosphate Reductase, Irreversible, Mitochondrial | NADPH + H+ + n-acetylglutamyl-phosphate <-> 2-Acetamido-5-oxopentanoate + NADP + Phosphate | cytosol | 1.2.1.38 | lmo:lmo1591 | -
2-N-acetyl-L-ornithine:2-oxoglutarate 5-aminotransferase | 2-Oxoglutarate + N-Acetylornithine <-> L-Glutamate + 2-Acetamido-5-oxopentanoate | cytosol | 2.6.1.11 | lmo:lmo1588 | -
Amino-Acid N-Acetyltransferase | Acetyl-CoA + L-Glutamate -> CoA + H+ + N-Acetyl-L-glutamate | cytosol | 2.3.1.1 | lmo:lmo1590 | -
ATP-L-glutamate 5-phosphotransferase | ATP + L-Glutamate <-> L-Glutamyl 5-phosphate + ADP | cytosol | 2.7.2.11 | lms:LMLG_0992 | -
Glutamate-5-Semialdehyde Dehydrogenase, Glyoxysome | NADPH + H+ + L-Glutamyl 5-phosphate -> L-Glutamate5-semialdehyde + NADP + Phosphate | cytosol | 1.2.1.41 | lms:LMLG_0993 | -
trans-4-Hydroxy-L-proline 2-epimerase | trans-4-Hydroxy-L-proline <-> cis-4-Hydroxy-D-proline | cytosol | 5.1.1.8 | mpc:Mar181_0042 | -
Urea-1-carboxylate amidohydrolase | Allophanate + H2O + 3 H+ -> 2 CO2 + 2 NH3 | cytosol | 3.5.1.54 | ndp:E2C04_14660 | -

Genes: lmo:lmo1589, lmo:lmo1590, lmn:LM5578_2169, lmo:lmo2647, crs:FQB35_12790, lms:LMLG_0992, lmo:lmo1591, lmo:lmo0849, fbt:D770_25305, lagg:B0E33_10030, lmt:LMRG_02147, lmo:lmo0396, lmo:lmo1387, fpla:A4U99_07255, lmt:LMRG_02467, lmo:lmo0040, zpr:ZPR_3595, fnu:FN1057, lmo:lmo0009, lmo:lmo2400, cbol:CGC65_18015, aarg:Aargi30884_21960, bac:BamMC406_5161, car:cauri_1343, sfa:Sfla_2548, spor:SporoP33_09465, opr:Ocepr_1794, lmn:LM5578_2973, lmt:LMRG_01380, kcr:Kcr_0501, lmn:LM5578_1766, osg:BST96_03970, hdi:HDIA_0807, lms:LMLG_0993, lmn:LM5578_2098, pfu:PF0522, mpc:Mar181_0042, ndp:E2C04_14660, lmo:lmo1588